392021.5 (emmamglass/PATHGENN): Arginine and proline metabolism
Organism: Rickettsia rickettsii str. 'Sheila Smith'
3 reactions and 4 genes.
The model file names no subsystems; reactions are grouped by the subsystem or pathway that their identifiers have in BiGG, VMH, KEGG or MetaCyc, so a group may be only a fragment of its pathway.
The model names genes by KEGG entries, such as lagg:B0E33_10030. These are probably homologs, not this organism's own genes.

1. 4-Guanidinobutanamide amidohydrolase (rxn38142_c), EC 3.5.1.4
   4-Guanidinobutanamide + H2O → 4-Guanidinobutanoate + NH3  (cytosol)
   Genes: lagg:B0E33_10030 or vei:Veis_0353

2. L-erythro-4-Hydroxyglutamate:2-oxoglutarate aminotransferase (rxn32253_c), EC 2.6.1.1, 2.6.1.23
   (2S,4R)-2-amino-4-hydroxypentanedioate + 2-Oxoglutarate ⇌ (2R)-2-hydroxy-4-oxopentanedioate + L-Glutamate  (cytosol)
   Genes: rri:A1G_00710

3. ACETYLGLUTKIN-RXN (rxn30332_c), EC 2.7.2.8
   N-Acetyl-L-glutamate + ATP ⇌ n-acetylglutamyl-phosphate + ADP  (cytosol)
   Genes: rri:A1G_00805